Purine metabolism (De novo) in an organism or community that the file does not name
Subsystem of ZS_bin_9_pep (JianfengLiu1/Biohydrogen_GEMs_iMeta), a genome-scale metabolic model of an organism or community that the file does not name. It holds 3 reactions and 2 genes.
The model file names no subsystems; reactions are grouped by the subsystem or pathway that their identifiers have in BiGG, VMH, KEGG or MetaCyc, so a group may be only a fragment of its pathway.

reaction | equation | compartment | EC | gene rule | PMID
Phosphoribosylamine---glycine ligase | ATP + Glycine + 5-Phospho-beta-D-ribosylamine <-> ADP + N1-(5-Phospho-D-ribosyl)glycinamide + H+ + Phosphate | cytosol | 6.3.4.13 | ZS_bin_9_GM001530 | -
Phosphoribosylformylglycinamidine cyclo-ligase | ATP + 2-(Formamido)-N1-(5-phospho-D-ribosyl)acetamidine -> ADP + 5-amino-1-(5-phospho-D-ribosyl)imidazole + Phosphate + H+ | cytosol | 6.3.3.1 | - | -
Phosphoribosylaminoimidazole carboxylase  ATP dependent | 5-amino-1-(5-phospho-D-ribosyl)imidazole + ATP + CO2 + H2O -> 5-amino-1-(5-phospho-D-ribosyl)imidazole-4-carboxylate + ADP + 2 H+ + Phosphate | cytosol | - | ZS_bin_9_GM000488 | -